output_orthofinder_from_LF82 (PaulineGHG/aucomana): dipyrromethane cofactor biosynthesis
Organism: an organism or community that the file does not name
3 reactions and 1 gene.

1. Porphobilinogen deaminase (RXN-21523)
   a [hydroxymethylbilane synthase] ES2 intermediate + porphobilinogen → a [hydroxymethylbilane synthase] ES3 intermediate + ammonium  (cytosol)
   Genes: ECIAI1_3991

2. Porphobilinogen deaminase (RXN-21524)
   a [hydroxymethylbilane synthase] ES3 intermediate + porphobilinogen → a [hydroxymethylbilane synthase] ES4 intermediate + ammonium  (cytosol)
   Genes: ECIAI1_3991

3. Porphobilinogen deaminase (RXN-21525)
   a [hydroxymethylbilane synthase] ES4 intermediate + H2O → preuroporphyrinogen + a holo-[hydroxymethylbilane synthase]  (cytosol)
   Genes: ECIAI1_3991